One subsystem of Gut microbiome atlas model msp_0032, a genome-scale metabolic model of Alistipes onderdonkii (metagenomic species pangenome msp_0032): 6 reactions.
The model file names no subsystems; reactions are grouped by the subsystem or pathway that their identifiers have in BiGG, VMH, KEGG or MetaCyc, so a group may be only a fragment of its pathway.

1. Chloroacetic acid halidohydrolase, EC 3.8.1.2, 3.8.1.3
   H2O + Chloroacetic acid <=> H+ + Cl- + Glycolate  (cytosol)

2. 1,3,4,6-Tetrachloro-1,4-cyclohexadiene chlorohydrolase, EC 3.8.1.5
   H2O + 1,3,4,6-Tetrachloro-1,4-cyclohexadiene <=> H+ + Cl- + 2,4,5-Trichloro-2,5-cyclohexadiene-1-ol  (cytosol)

3. rxn03671, EC 3.8.1.5
   H2O + 2,4,5-Trichloro-2,5-cyclohexadiene-1-ol <=> H+ + Cl- + 2,5-Dichloro-2,5-cyclohexadiene-1,4-diol  (cytosol)

4. beta-hexachlorocyclohexane halidohydrolase, EC 3.8.1.5
   H2O + beta-BHC <=> H+ + Cl- + beta-2,3,4,5,6-Pentachlorocyclohexanol  (cytosol)

5. beta-2,3,4,5,6-Pentachlorocyclohexanol halidohydrolase, EC 3.8.1.5
   H2O + beta-2,3,4,5,6-Pentachlorocyclohexanol <=> H+ + Cl- + beta-2,3,5,6-Tetrachloro-1,4-cyclohexanediol  (cytosol)

6. 2,5-dichloro-2,5-cyclohexadiene-1,4-diol:NAD+ oxidoreductase, EC 1.3.1.-
   NAD + 2,5-Dichloro-2,5-cyclohexadiene-1,4-diol => NADH + H+ + 2,5-Dichlorohydroquinone  (cytosol)

Subsystem: Chlorocyclohexane and chlorobenzene degradation